Lactobacillus reuteri strain P43 (Tjmoutinho/Lactobacillus): Lysine biosynthesis
Organism: Limosilactobacillus reuteri
7 reactions and 4 genes.
The model file names no subsystems; reactions are grouped by the subsystem or pathway that their identifiers have in BiGG, VMH, KEGG or MetaCyc, so a group may be only a fragment of its pathway.

- H2O + N-acetyl-LL-2,6-diaminopimelate ⇌ Acetate + LL-2,6-Diaminopimelate in the cytosol. N6-Acetyl-LL-2,6-diaminoheptanedioate amidohydrolase (EC 3.5.1.47), encoded by 1598_._179_._peg_._826.
- LL-2,6-Diaminopimelate ⇌ meso-2,6-Diaminopimelate in the cytosol. LL-2,6-Diaminoheptanedioate 2-epimerase (EC 5.1.1.7), encoded by 1598_._179_._peg_._822.
- H+ + meso-2,6-Diaminopimelate ⇌ CO2 + L-Lysine in the cytosol. meso-2,6-diaminoheptanedioate carboxy-lyase (L-lysine-forming) (EC 4.1.1.20), encoded by 1598_._179_._peg_._824.
- ATP + meso-2,6-Diaminopimelate + UDP-N-acetylmuramoyl-L-alanyl-D-glutamate → ADP + Phosphate + H+ + UDP-N-acetylmuramoyl-L-alanyl-D-gamma-glutamyl-meso-2-6-diaminopimelate in the cytosol. UDP-N-acetylmuramoyl-L-alanyl-D-glutamate:(L)-meso-2,6-diaminoheptanedioate gamma-ligase (ADP-forming) (EC 6.3.2.13), no gene assigned.
- ATP + Ala-Ala + UDP-N-acetylmuramoyl-L-alanyl-D-gamma-glutamyl-meso-2-6-diaminopimelate → ADP + Phosphate + H+ + UDP-N-acetylmuramoyl-L-alanyl-D-glutamyl-6-carboxy-L-lysyl-D-alanyl- D-alanine in the cytosol. UDP-N-acetylmuramoyl-L-alanyl-D-glutamyl-meso-2,6-diaminoheptanedioate:D-alanyl-D-alanine ligase(ADP-forming) (EC 6.3.2.10, 6.3.2.15), no gene assigned.
- L-2-Amino-6-oxopimelate → H2O + H+ + tetrahydrodipicolinate in the cytosol. rxn03012 (EC 3.5.99.-), no gene assigned.
- H2O + Acetyl-CoA + tetrahydrodipicolinate ⇌ CoA + L-2-Acetamido-6-oxopimelate in the cytosol. Acetyl-CoA:L-2,3,4,5-tetrahydrodipicolinate N2-acetyltransferase (EC 2.3.1.89), encoded by 1598_._179_._peg_._825.

Genes: 1598_._179_._peg_._825, 1598_._179_._peg_._822, 1598_._179_._peg_._826, 1598_._179_._peg_._824